benzimidazolyl adenosylcobamide biosynthesis from adenosylcobinamide-GDP in an organism or community that the file does not name
Subsystem of HS (PaulineGHG/aucomana), a genome-scale metabolic model of an organism or community that the file does not name. It holds 3 reactions and 4 genes.

- β-nicotinate D-ribonucleotide + benzimidazole → benzimidazole ribotide phosphate + nicotinate + H+ in the cytosol. nicotinate-nucleotide--dimethylbenzimidazole phosphoribosyltransferase, encoded by (CP000802_1_2106) or (CP000802_1_1237).
- adenosylcobinamide-GDP + benzimidazole ribotide phosphate → Coα-[α-(benzimidazolyl)]-Coβ-adenosylcobamide 5'-phosphate + GMP + H+ in the cytosol. cobalamin 5'-phosphate synthase, encoded by CP000802_1_2107.
- Coα-[α-(benzimidazolyl)]-Coβ-adenosylcobamide 5'-phosphate + H2O → phosphate + Coα-[α-(benzimidazolyl)]-Coβ-adenosylcobamide in the cytosol. alpha-ribazole phosphatase, encoded by CP000802_1_0689.